Carbon fixation in photosynthetic organisms in Absiella dolichum (metagenomic species pangenome msp_0852)
Subsystem of Gut microbiome atlas model msp_0852, a genome-scale metabolic model of Absiella dolichum (metagenomic species pangenome msp_0852). It holds 3 reactions.
The model file names no subsystems; reactions are grouped by the subsystem or pathway that their identifiers have in BiGG, VMH, KEGG or MetaCyc, so a group may be only a fragment of its pathway.

reaction | equation | compartment | EC | gene rule | PMID
rxn00548: D-Fructose-6-phosphate D-erythrose-4-phosphate-lyase | Phosphate + H+ + D-fructose-6-phosphate -> H2O + Acetylphosphate + D-Erythrose4-phosphate | cytosol | 4.1.2.9, 4.1.2.22 | - | -
rxn00785: D-Fructose 6-phosphate:D-glyceraldehyde-3-phosphate glycolaldehyde | D-fructose-6-phosphate + Glyceraldehyde3-phosphate <-> D-Xylulose5-phosphate + D-Erythrose4-phosphate | cytosol | 2.2.1.1 | - | -
rxn01334: Sedoheptulose 1,7-bisphosphate D-glyceraldehyde-3-phosphate-lyase | Sedoheptulose 1,7-bisphosphate <-> Glycerone-phosphate + D-Erythrose4-phosphate | cytosol | 4.1.2.13 | - | -